AGORA2 Escherichia coli DEC4E: Squalene and cholesterol synthesis
Organism: Escherichia coli DEC4E
4 reactions and 7 genes.

- (R)-5-Diphosphomevalonate + ATP → ADP + CO2 + Isopentenyl diphosphate + phosphate in the cytosol. Diphosphomevalonate Decarboxylase, Cytosol, encoded by WP_000137640.1. MetaNetX MNXR68753.
- Isopentenyl diphosphate ⇌ Dimethylallyl diphosphate in the cytosol. Isopentenyl-Diphosphate D-Isomerase (EC 5.3.3.2), encoded by WP_001192814.1 or BC73_RS07720. Rhea 23287; KEGG R01123; MetaNetX MNXR100796.
- Farnesyl diphosphate ⇌ alpha-Farnesene + Diphosphate in the cytosol. (2E,6E)-farnesyl-diphosphate diphosphate-lyase(alpha-farnesene-forming), encoded by WP_001297933.1 or BC73_RS10185.
- ATP + (R)-mevalonate → (R)-5-phosphonatomevalonate(3-) + ADP + H+ in the cytosol. Mevalonate Kinase (ATP) Cytosol, encoded by WP_001219315.1 or BC73_RS10055. MetaNetX MNXR3507.